Ralstonia solanacearum GMI1000 iRP1476 (SysBioInra/RBApy): Exchange carbon substrate
Organism: Ralstonia pseudosolanacearum GMI1000
167 reactions and 162 genes.

1. Dipeptide ala gln exchange (EX_ala_L_gln_L_e_)
   Ala_Gln [extracellular] <-> Ala_Gln [boundary]
   Genes: e0067

2. Phosphatidylcholine n C18 1 exchange (EX_pc181_e_)
   phatidylcholine 18 1 18 1 [extracellular] <-> phatidylcholine 18 1 18 1 [boundary]
   Genes: e0239

3. Glycerophosphoserine_exchange (EX_g3ps_e_)
   Glycerophosphoserine [extracellular] <-> Glycerophosphoserine [boundary]
   Genes: e0129

4. Acetate_exchange (EX_ac_e_)
   Acetate [extracellular] <-> Acetate [boundary]
   Genes: e0043

5. Galactitol_exchange (EX_galt_e_)
   Galactitol [extracellular] <-> Galactitol [boundary]
   Genes: e0133

6. L Methionine exchange (EX_met_L_e_)
   L_Methionine [extracellular] <-> L_Methionine [boundary]
   Genes: e0196

7. Pyruvate_exchange (EX_pyr_e_)
   Pyruvate [extracellular] <-> Pyruvate [boundary]
   Genes: e0317

8. 1 2 diacylglycerol n C12 0 exchange (EX_12dgr120_e_)
   1 2 Diacyl sn glycerol didodecanoyl n C12 0 [extracellular] <-> 1 2 Diacyl sn glycerol didodecanoyl n C12 0 [boundary]
   Genes: e0015

9. octanoate n C8 0 exchange (EX_octa_e_)
   octanoate n C8 0 [extracellular] <-> octanoate n C8 0 [boundary]
   Genes: e0219

10. Adenosine_exchange (EX_adn_e_)
   Adenosine [extracellular] <-> Adenosine [boundary]
   Genes: e0049

11. Formate_exchange (EX_for_e_)
   Formate [extracellular] <-> Formate [boundary]
   Genes: e0120

12. Phosphatidylcholine n C14 1 exchange (EX_pc141_e_)
   phatidylcholine 14 1 14 1 [extracellular] <-> phatidylcholine 14 1 14 1 [boundary]
   Genes: e0235

13. D Xylulose exchange (EX_xylu_D_e_)
   D_Xylulose [extracellular] <-> D_Xylulose [boundary]
   Genes: e0442

14. Dipeptide asp val exchange (EX_asp_L_val_L_e_)
   asp_val [extracellular] <-> asp_val [boundary]
   Genes: e0068

15. Phosphatidylcholine n C16 0 exchange (EX_pc160_e_)
   1,2-Dipalmitoylphosphatidylcholine [extracellular] <-> 1 2 Dipalmitoylphosphatidylcholine [boundary]
   Genes: e0236

16. butanesulfonate_exchange (EX_butso3_e_)
   butanesulfonate [extracellular] <-> butanesulfonate [boundary]
   Genes: e0074

17. 2 phenylacetamide exchange (EX_pad_e_)
   2-Phenylacetamide [extracellular] <-> 2-Phenylacetamide [boundary]
   Genes: e0231

18. N Acetyl L glutamate exchange (EX_acglu_L_e_)
   N Acetyl L glutamate [extracellular] <-> N Acetyl L glutamate [boundary]
   Genes: e0453

19. 16aglucan_exchange (EX_16aglucan_e_)
   1 6 alpha D Glucosyl n [extracellular] <-> 1 6 alpha D Glucosyl n [boundary]
   Genes: e0452

20. 1 2 diacylglycerol n C16 1 exchange (EX_12dgr161_e_)
   1 2 Diacyl sn glycerol dihexadec 9 enoyl n C16 1 [extracellular] <-> 1 2 Diacyl sn glycerol dihexadec 9 enoyl n C16 1 [boundary]
   Genes: e0019

21. Dipeptide ala asp exchange (EX_ala_L_asp_L_e_)
   Ala_Asp [extracellular] <-> Ala_Asp [boundary]
   Genes: e0067

22. L Lactate exchange (EX_lac_L_e_)
   L_Lactate [extracellular] <-> L_Lactate [boundary]
   Genes: e0187

23. Butyrate n C4 0 exchange (EX_but_e_)
   Butyrate n C4 0 [extracellular] <-> Butyrate n C4 0 [boundary]
   Genes: e0073

24. L Valine exchange (EX_val_L_e_)
   L_Valine [extracellular] <-> L_Valine [boundary]
   Genes: e0440

25. CO2_exchange (EX_co2_e_)
   CO2 [extracellular] <-> CO2 [boundary]
   Genes: e0092

26. 1 2 diacylglycerol n C14 0 exchange (EX_12dgr140_e_)
   1 2 Diacyl sn glycerol ditetradecanoyl n C14 0 [extracellular] <-> 1 2 Diacyl sn glycerol ditetradecanoyl n C14 0 [boundary]
   Genes: e0016

27. Phosphatidylcholine n C12 0 exchange (EX_pc120_e_)
   1 2 dilauroylphosphatidylcholine [extracellular] <-> 1 2 dilauroylphosphatidylcholine [boundary]
   Genes: e0233

28. Glycolate_exchange (EX_glyclt_e_)
   Glycolate [extracellular] <-> Glycolate [boundary]
   Genes: e0153

29. Catechol_exchange (EX_catechol_e_)
   Catechol [extracellular] <-> Catechol [boundary]
   Genes: e0077

30. sn Glycero 3 phosphoethanolamine exchange (EX_g3pe_e_)
   sn Glycero 3 phosphoethanolamine [extracellular] <-> sn Glycero 3 phosphoethanolamine [boundary]
   Genes: e0126

31. Isethionic acid exchange (EX_isetac_e_)
   Isethionic_acid [extracellular] <-> Isethionic_acid [boundary]
   Genes: e0183

32. Dihydroxyacetone_exchange (EX_dha_e_)
   Dihydroxyacetone [extracellular] <-> Dihydroxyacetone [boundary]
   Genes: e0104

33. L Serine exchange (EX_ser_L_e_)
   L_Serine [extracellular] <-> L_Serine [boundary]
   Genes: e0325

34. L Phenylalanine exchange (EX_phe_L_e_)
   L_Phenylalanine [extracellular] <-> L_Phenylalanine [boundary]
   Genes: e0264

35. L Asparagine exchange (EX_asn_L_e_)
   L_Asparagine [extracellular] <-> L_Asparagine [boundary]
   Genes: e0060

36. 2 Oxoglutarate exchange (EX_akg_e_)
   2_Oxoglutarate [extracellular] <-> 2_Oxoglutarate [boundary]
   Genes: e0052

37. Phenylacetic acid exchange (EX_pac_e_)
   Phenylacetic_acid [extracellular] <-> Phenylacetic_acid [boundary]
   Genes: e0230

38. 2 Oxobutanoate exchange (EX_2obut_e_)
   2_Oxobutanoate [extracellular] <-> 2_Oxobutanoate [boundary]
   Genes: e0029

39. D Glutamate exchange (EX_glu_D_e_)
   D_Glutamate [extracellular] <-> D_Glutamate [boundary]
   Genes: e0145

40. 2 Dehydro D gluconate exchange (EX_2dhglcn_e_)
   2 Dehydro D gluconate [extracellular] <-> 2 Dehydro D gluconate [boundary]
   Genes: e0027

41. L Aspartate exchange (EX_asp_L_e_)
   L_Aspartate [extracellular] <-> L_Aspartate [boundary]
   Genes: e0065

42. Sucrose_exchange (EX_sucr_e_)
   Sucrose [extracellular] <-> Sucrose [boundary]
   Genes: e0332

43. phosphatidate n C16 0 exchange (EX_pa160_e_)
   1 2 dihexadecanoyl sn glycerol 3 phosphate [extracellular] <-> 1 2 dihexadecanoyl sn glycerol 3 phosphate [boundary]
   Genes: e0226

44. mono methylsuccinate exchange (EX_mesucc_e_)
   Mono_methylsuccinate [extracellular] <-> Mono_methylsuccinate [boundary]
   Genes: e0195

45. sn Glycero 3 phospho 1 inositol exchange (EX_g3pi_e_)
   sn Glycero 3 phospho 1 inositol [extracellular] <-> sn Glycero 3 phospho 1 inositol [boundary]
   Genes: e0128

46. phosphatidate n C18 0 exchange (EX_pa180_e_)
   1 2 dioctadecanoyl sn glycerol 3 phosphate [extracellular] <-> 1 2 dioctadecanoyl sn glycerol 3 phosphate [boundary]
   Genes: e0228

47. Glycerate exchange (EX_glyc_R_e_)
   R Glycerate [extracellular] <-> R Glycerate [boundary]
   Genes: e0150

48. 2 3 Cyclic GMP exchange (EX_23cgmp_e_)
   2 3 Cyclic GMP [extracellular] <-> 2 3 Cyclic GMP [boundary]
   Genes: e0025

49. 1 2 diacylglycerol n C14 1 exchange (EX_12dgr141_e_)
   1 2 Diacyl sn glycerol ditetradec 7 enoyl n C14 1 [extracellular] <-> 1 2 Diacyl sn glycerol ditetradec 7 enoyl n C14 1 [boundary]
   Genes: e0017

50. 3 R 3 Hydroxybutanoyloxy butanoate exchange (EX_r3rhbb_e_)
   R 3 R 3 Hydroxybutanoyloxy butanoate [extracellular] <-> R 3 R 3 Hydroxybutanoyloxy butanoate [boundary]
   Genes: e0319

51. Quinate_exchange (EX_quin_kt_e_)
   Quinate [extracellular] <-> Quinate [boundary]
   Genes: e0318

52. D Glucose exchange (EX_glc_e_)
   D_Glucose [extracellular] <-> D_Glucose [boundary]
   Genes: e0138

53. L Lysine exchange (EX_lys_L_e_)
   L_Lysine [extracellular] <-> L_Lysine [boundary]
   Genes: e0189

54. phosphatidate n C14 0 exchange (EX_pa140_e_)
   1 2 ditetradecanoyl sn glycerol 3 phosphate [extracellular] <-> 1 2 ditetradecanoyl sn glycerol 3 phosphate [boundary]
   Genes: e0224

55. p hydroxyphenylacetatmide exchange (EX_hphead_e_)
   p_hydroxyphenylacetatmide [extracellular] <-> p_hydroxyphenylacetatmide [boundary]
   Genes: e0170

56. Dihydroxyacetone phosphate exchange (EX_dhap_e_)
   Dihydroxyacetone_phosphate [extracellular] <-> Dihydroxyacetone_phosphate [boundary]
   Genes: e0105

57. D Glucuronate exchange (EX_glcur_e_)
   D_Glucuronate [extracellular] <-> D_Glucuronate [boundary]
   Genes: e0141

58. 3 Hydroxypropanoate exchange (EX_3hpp_e_)
   3_Hydroxypropanoate [extracellular] <-> 3_Hydroxypropanoate [boundary]
   Genes: e0033

59. L Glutamine exchange (EX_gln_L_e_)
   L_Glutamine [extracellular] <-> L_Glutamine [boundary]
   Genes: e0142

60. Phosphatidylcholine n C18 0 exchange (EX_pc180_e_)
   phatidylcholine 18 0 18 0 [extracellular] <-> phatidylcholine 18 0 18 0 [boundary]
   Genes: e0238

61. Succinate_exchange (EX_succ_e_)
   Succinate [extracellular] <-> Succinate [boundary]
   Genes: e0331

62. L isoleucine exchange (EX_ile_L_e_)
   L_Isoleucine [extracellular] <-> L_Isoleucine [boundary]
   Genes: e0177

63. cellobiose exchange (EX_cellb_e_)
   cellobiose [extracellular] <-> cellobiose [boundary]
   Genes: e0081

64. 1 2 diacylglycerol n C16 0 exchange (EX_12dgr160_e_)
   1 2 Diacyl sn glycerol dihexadecanoyl n C16 0 [extracellular] <-> 1 2 Diacyl sn glycerol dihexadecanoyl n C16 0 [boundary]
   Genes: e0018

65. Adenine_exchange (EX_ade_e_)
   Adenine [extracellular] <-> Adenine [boundary]
   Genes: e0048

66. octadecanoate n C18 0 exchange (EX_ocdca_e_)
   octadecanoate n C18 0 [extracellular] <-> octadecanoate n C18 0 [boundary]
   Genes: e0216

67. Dipeptide asp gln exchange (EX_asp_L_gln_L_e_)
   asp_gln [extracellular] <-> asp_gln [boundary]
   Genes: e0066

68. 5 Methylthio D ribose exchange (EX_5mtr_e)
   5 Methylthio D ribose [extracellular] <-> 5 Methylthio D ribose [boundary]
   Genes: e0041

69. Ethanolamine_exchange (EX_etha_e_)
   Ethanolamine [extracellular] <-> Ethanolamine [boundary]
   Genes: e0110

70. L Arginine exchange (EX_arg_L_e_)
   L_Arginine [extracellular] <-> L_Arginine [boundary]
   Genes: e0059

71. 2 3 Cyclic AMP exchange (EX_23camp_e_)
   2 3 Cyclic AMP [extracellular] <-> 2 3 Cyclic AMP [boundary]
   Genes: e0023

72. Hexanoate n C6 0 exchange (EX_hxa_e_)
   Hexanoate n C6 0 [extracellular] <-> Hexanoate n C6 0 [boundary]
   Genes: e0172

73. Uridine_exchange (EX_uri_e_)
   Uridine [extracellular] <-> Uridine [boundary]
   Genes: e0439

74. 4 Hydroxyphenylacetate exchange (EX_4hphac_e_)
   4_Hydroxyphenylacetate [extracellular] <-> 4_Hydroxyphenylacetate [boundary]
   Genes: e0040

75. D Galactonate exchange (EX_galctn_D_e_)
   D_Galactonate [extracellular] <-> D_Galactonate [boundary]
   Genes: e0132

76. 14aglucan_exchange (EX_14aglucan_e_)
   1 4 alpha D Glucosyl n [extracellular] <-> 1 4 alpha D Glucosyl n [boundary]
   Genes: e0455

77. Dipeptide gln gly exchange (EX_gln_L_gly_e_)
   gln_gly [extracellular] <-> gln_gly [boundary]
   Genes: e0144

78. L Tyrosine exchange (EX_tyr_L_e_)
   L_Tyrosine [extracellular] <-> L_Tyrosine [boundary]
   Genes: e0435

79. 3 Hydroxybutanoate exchange (EX_bhb_e_)
   R 3 Hydroxybutanoate [extracellular] <-> R 3 Hydroxybutanoate [boundary]
   Genes: e0070

80. Citrate_exchange (EX_cit_e_)
   Citrate [extracellular] <-> Citrate [boundary]
   Genes: e0088

81. D Gluconate exchange (EX_glcn_e_)
   D_Gluconate [extracellular] <-> D_Gluconate [boundary]
   Genes: e0139

82. L tartrate exchange (EX_tartr_L_e_)
   L_tartrate [extracellular] <-> L_tartrate [boundary]
   Genes: e0421

83. Dipeptide met ala exchange (EX_met_L_ala_L_e_)
   Met_Ala [extracellular] <-> Met_Ala [boundary]
   Genes: e0067

84. ornithine_exchange (EX_orn_e_)
   Ornithine [extracellular] <-> Ornithine [boundary]
   Genes: e0221

85. L Tryptophan exchange (EX_trp_L_e_)
   L_Tryptophan [extracellular] <-> L_Tryptophan [boundary]
   Genes: e0429

86. Phosphatidylcholine n C14 0 exchange (EX_pc140_e_)
   phatidylcholine 14 0 14 0 [extracellular] <-> phatidylcholine 14 0 14 0 [boundary]
   Genes: e0234

87. glycine_exchange (EX_gly_e_)
   Glycine [extracellular] <-> Glycine [boundary]
   Genes: e0147

88. phosphatidate n C18 1 exchange (EX_pa181_e_)
   1 2 dioctadec 11 enoyl sn glycerol 3 phosphate [extracellular] <-> 1 2 dioctadec 11 enoyl sn glycerol 3 phosphate [boundary]
   Genes: e0229

89. L citrulline exchange (EX_citr_L_e_)
   L_Citrulline [extracellular] <-> L_Citrulline [boundary]
   Genes: e0089

90. phosphatidate n C12 0 exchange (EX_pa120_e_)
   1 2 didodecanoyl sn glycerol 3 phosphate [extracellular] <-> 1 2 didodecanoyl sn glycerol 3 phosphate [boundary]
   Genes: e0223

91. Hexadecanoate n C16 0 exchange (EX_hdca_e_)
   Hexadecanoate n C16 0 [extracellular] <-> Hexadecanoate n C16 0 [boundary]
   Genes: e0162

92. sn Glycerol 2 phosphate exchange (EX_glyc2p_e_)
   Glycerol 2 phosphate [extracellular] <-> Glycerol 2 phosphate [boundary]
   Genes: e0151

93. L Threonine exchange (EX_thr_L_e_)
   L_Threonine [extracellular] <-> L_Threonine [boundary]
   Genes: e0426

94. O Acetyl L serine exchange (EX_acser_e_)
   O Acetyl L serine [extracellular] <-> O Acetyl L serine [boundary]
   Genes: e0047

95. Orotate_exchange (EX_orot_e_)
   Orotate [extracellular] <-> Orotate [boundary]
   Genes: e0222

96. 1 4 a D galacturonate 2 units exchange (EX_galur2u_e_)
   1 4 a D galacturonate 2 units [extracellular] <-> 1 4 a D galacturonate 2 units [boundary]
   Genes: e0135

97. sn Glycero 3 phosphocholine exchange (EX_g3pc_e_)
   sn Glycero 3 phosphocholine [extracellular] <-> sn Glycero 3 phosphocholine [boundary]
   Genes: e0125

98. 3 oxooctanoate exchange (EX_3oocta_e_)
   3_oxooctanoate [extracellular] <-> 3_oxooctanoate [boundary]
   Genes: e0037

99. Heptanoate n C7 0 exchange (EX_hpa_e_)
   heptanoate [extracellular] <-> heptanoate [boundary]
   Genes: e0169

100. myo Inositol exchange (EX_inost_e_)
   myo_Inositol [extracellular] <-> myo_Inositol [boundary]
   Genes: e0181

101. 2 3 Cyclic CMP exchange (EX_23ccmp_e_)
   2 3 Cyclic CMP [extracellular] <-> 2 3 Cyclic CMP [boundary]
   Genes: e0024

102. Guanidine_exchange (EX_gnid_e_)
   Guanidine [extracellular] <-> Guanidine [boundary]
   Genes: e0154

103. chitobiose_exchange (EX_chtbs_e_)
   N N diacetylchitobiose [extracellular] <-> N N diacetylchitobiose [boundary]
   Genes: e0086

104. octadecenoate n C18 1 exchange (EX_ocdcea_e_)
   octadecenoate n C18 1 [extracellular] <-> octadecenoate n C18 1 [boundary]
   Genes: e0217

105. Decanoate n C10 0 exchange (EX_dca_e_)
   Decanoate n C10 0 [extracellular] <-> Decanoate n C10 0 [boundary]
   Genes: e0101

106. Dipeptide ala glu exchange (EX_ala_L_glu_L_e_)
   Ala_Glu [extracellular] <-> Ala_Glu [boundary]
   Genes: e0067

107. D Sorbitol exchange (EX_sbt_D_e_)
   D_Sorbitol [extracellular] <-> D_Sorbitol [boundary]
   Genes: e0323

108. methanesulfonate_exchange (EX_mso3_e_)
   methanesulfonate [extracellular] <-> methanesulfonate [boundary]
   Genes: e0202

109. Propionate_exchange (EX_ppa_e_)
   Propionate n C3 0 [extracellular] <-> Propionate n C3 0 [boundary]
   Genes: e0268

110. L Cysteine exchange (EX_cys_L_e_)
   L_Cysteine [extracellular] <-> L_Cysteine [boundary]
   Genes: e0099

111. 4 Hydroxybenzoate exchange (EX_4hbz_e_)
   4_Hydroxybenzoate [extracellular] <-> 4_Hydroxybenzoate [boundary]
   Genes: e0039

112. D Fructose exchange (EX_fru_e_)
   D_Fructose [extracellular] <-> D_Fructose [boundary]
   Genes: e0121

113. L Homoserine exchange (EX_hom_L_e_)
   L_Homoserine [extracellular] <-> L_Homoserine [boundary]
   Genes: e0168

114. D Galactarate exchange (EX_galct_D_e_)
   D_Galactarate [extracellular] <-> D_Galactarate [boundary]
   Genes: e0131

115. Dipeptide gln glu exchange (EX_gln_L_glu_L_e_)
   gln_glu [extracellular] <-> gln_glu [boundary]
   Genes: e0143

116. Dipeptide asp ala exchange (EX_asp_L_ala_L_e_)
   asp_ala [extracellular] <-> asp_ala [boundary]
   Genes: e0063

117. methanol_exchange (EX_meoh_e_)
   Methanol [extracellular] <-> Methanol [boundary]
   Genes: e0193

118. L Idonate exchange (EX_idon_L_e_)
   L_Idonate [extracellular] <-> L_Idonate [boundary]
   Genes: e0176

119. bromosuccinate_exchange (EX_bromosucc_e_)
   Bromosuccinate [extracellular] <-> Bromosuccinate [boundary]
   Genes: e0072

120. Dipeptide gly gln exchange (EX_gly_gln_L_e_)
   Gly_Gln [extracellular] <-> Gly_Gln [boundary]
   Genes: e0067

121. Hypoxanthine_exchange (EX_hxan_e_)
   Hypoxanthine [extracellular] <-> Hypoxanthine [boundary]
   Genes: e0173

122. L Proline exchange (EX_pro_L_e_)
   L_Proline [extracellular] <-> L_Proline [boundary]
   Genes: e0269

123. Dextrin_exchange (EX_dextrin_e_)
   Dextrin C12H20O10 [extracellular] <-> Dextrin C12H20O10 [boundary]
   Genes: e0451

124. Glycerophosphoglycerol_exchange (EX_g3pg_e_)
   Glycerophosphoglycerol [extracellular] <-> Glycerophosphoglycerol [boundary]
   Genes: e0127

125. Trehalose_exchange (EX_tre_e_)
   Trehalose [extracellular] <-> Trehalose [boundary]
   Genes: e0428

126. D Galactose exchange (EX_gal_e_)
   D_Galactose [extracellular] <-> D_Galactose [boundary]
   Genes: e0130

127. 1 4 a D galacturonate 3 units exchange (EX_galur3u_e_)
   1 4 a D galacturonate 3 units [extracellular] <-> 1 4 a D galacturonate 3 units [boundary]
   Genes: e0136

128. 1 2 diacylglycerol n C18 1 exchange (EX_12dgr181_e_)
   1 2 Diacyl sn glycerol dioctadec 11 enoyl n C18 1 [extracellular] <-> 1 2 Diacyl sn glycerol dioctadec 11 enoyl n C18 1 [boundary]
   Genes: e0021

129. 2 3 Cyclic UMP exchange (EX_23cump_e_)
   2 3 Cyclic UMP [extracellular] <-> 2 3 Cyclic UMP [boundary]
   Genes: e0026

130. L Alanine exchange (EX_ala_L_e_)
   L_Alanine [extracellular] <-> L_Alanine [boundary]
   Genes: e0054

131. Formaldehyde_exchange (EX_fald_e_)
   Formaldehyde [extracellular] <-> Formaldehyde [boundary]
   Genes: e0113

132. Cis Aconitate exchange (EX_acon_e_)
   cis_Aconitate [extracellular] <-> cis_Aconitate [boundary]
   Genes: e0450

133. 3 3 hydroxy phenyl propionate exchange (EX_3hpppn_e_)
   3 3 hydroxy phenyl propionate [extracellular] <-> 3 3 hydroxy phenyl propionate [boundary]
   Genes: e0034

134. methylpyruvate_exchange (EX_mepyr_e_)
   Methylpyruvate [extracellular] <-> Methylpyruvate [boundary]
   Genes: e0194

135. D Alanine exchange (EX_ala_D_e_)
   D_Alanine [extracellular] <-> D_Alanine [boundary]
   Genes: e0053

136. Cytidine_exchange (EX_cytd_e_)
   Cytidine [extracellular] <-> Cytidine [boundary]
   Genes: e0100

137. Dipeptide asp asp exchange (EX_asp_L_asp_L_e_)
   asp_asp [extracellular] <-> asp_asp [boundary]
   Genes: e0064

138. 4 Aminobutanoate exchange (EX_4abut_e_)
   4_Aminobutanoate [extracellular] <-> 4_Aminobutanoate [boundary]
   Genes: e0038

139. sulfoacetate_exchange (EX_sulfac_e_)
   sulfoacetate [extracellular] <-> sulfoacetate [boundary]
   Genes: e0333

140. Glycerol_exchange (EX_glyc_e_)
   Glycerol [extracellular] <-> Glycerol [boundary]
   Genes: e0149

141. ethanesulfonate_exchange (EX_ethso3_e_)
   ethanesulfonate [extracellular] <-> ethanesulfonate [boundary]
   Genes: e0111

142. L Histidine exchange (EX_his_L_e_)
   L_Histidine [extracellular] <-> L_Histidine [boundary]
   Genes: e0167

143. Shikimate_exchange (EX_skm_e_)
   Shikimate [extracellular] <-> Shikimate [boundary]
   Genes: e0326

144. D Galacturonate exchange (EX_galur_e_)
   D_Galacturonate [extracellular] <-> D_Galacturonate [boundary]
   Genes: e0134

145. Methanethiol_exchange (EX_ch4s_e_)
   Methanethiol [extracellular] <-> Methanethiol [boundary]
   Genes: e0083

146. Choline phosphate exchange (EX_cholp_e_)
   Choline phosphate [extracellular] <-> Choline phosphate [boundary]
   Genes: e0085

147. Fumarate_exchange (EX_fum_e_)
   Fumarate [extracellular] <-> Fumarate [boundary]
   Genes: e0122

148. D Mannitol exchange (EX_mnl_e_)
   D_Mannitol [extracellular] <-> D_Mannitol [boundary]
   Genes: e0200

149. tetradecenoate n C14 1 exchange (EX_ttdcea_e_)
   tetradecenoate n C14 1 [extracellular] <-> tetradecenoate n C14 1 [boundary]
   Genes: e0432

150. 3 hydroxycinnamic acid exchange (EX_3hcinnm_e_)
   3 hydroxycinnamic acid [extracellular] <-> 3 hydroxycinnamic acid [boundary]
   Genes: e0031

151. 1 2 diacylglycerol n C18 0 exchange (EX_12dgr180_e_)
   1 2 Diacyl sn glycerol dioctadecanoyl n C18 0 [extracellular] <-> 1 2 Diacyl sn glycerol dioctadecanoyl n C18 0 [boundary]
   Genes: e0020

152. D Glucarate exchange (EX_glcr_e_)
   D_Glucarate [extracellular] <-> D_Glucarate [boundary]
   Genes: e0140

153. Ferulate_exchange (EX_fer_e_)
   Ferulate [extracellular] <-> Ferulate [boundary]
   Genes: e0119

154. Dipeptide asp glu exchange (EX_asp_L_glu_L_e_)
   asp_glu [extracellular] <-> asp_glu [boundary]
   Genes: e0067

155. phosphatidate n C14 1 exchange (EX_pa141_e_)
   1 2 ditetradec 7 enoyl sn glycerol 3 phosphate [extracellular] <-> 1 2 ditetradec 7 enoyl sn glycerol 3 phosphate [boundary]
   Genes: e0225

156. L Leucine exchange (EX_leu_L_e_)
   L_Leucine [extracellular] <-> L_Leucine [boundary]
   Genes: e0188

157. hexadecenoate n C16 1 exchange (EX_hdcea_e_)
   Hexadecenoate n C16 1 [extracellular] <-> Hexadecenoate n C16 1 [boundary]
   Genes: e0163

158. 5 Oxoproline exchange (EX_5oxpro_e_)
   5_Oxoproline [extracellular] <-> 5_Oxoproline [boundary]
   Genes: e0042

159. sn Glycerol 3 phosphate exchange (EX_glyc3p_e_)
   Glycerol 3 phosphate [extracellular] <-> Glycerol 3 phosphate [boundary]
   Genes: e0152

160. phosphatidate n C16 1 exchange (EX_pa161_e_)
   1 2 dihexadec 9 enoyl sn glycerol 3 phosphate [extracellular] <-> 1 2 dihexadec 9 enoyl sn glycerol 3 phosphate [boundary]
   Genes: e0227

161. Indolepyruvate_exchange (EX_indpyr_e_)
   Indolepyruvate [extracellular] <-> Indolepyruvate [boundary]
   Genes: e0180

162. L Glutamate exchange (EX_glu_L_e_)
   L_Glutamate [extracellular] <-> L_Glutamate [boundary]
   Genes: e0146

163. Phosphatidylcholine n C16 1 exchange (EX_pc161_e_)
   phatidylcholine 16 1 16 1 [extracellular] <-> phatidylcholine 16 1 16 1 [boundary]
   Genes: e0237

164. Dodecanoate n C12 0 exchange (EX_ddca_e_)
   Dodecanoate n C12 0 [extracellular] <-> Dodecanoate n C12 0 [boundary]
   Genes: e0103

165. L Malate exchange (EX_mal_L_e_)
   L_Malate [extracellular] <-> L_Malate [boundary]
   Genes: e0190

166. D lactate exchange (EX_lac_D_e_)
   D_Lactate [extracellular] <-> D_Lactate [boundary]
   Genes: e0186

167. tetradecanoate n C14 0 exchange (EX_ttdca_e_)
   tetradecanoate n C14 0 [extracellular] <-> tetradecanoate n C14 0 [boundary]
   Genes: e0431